Cardiolipin Biosynthesis CL(i-13:0/i-15:0/i-15:0/i-21:0) (SMP0058040, PW058965)

Organism: Homo sapiens
Category: Disease

Description:
Cardiolipin (CL) is an important component of the inner mitochondrial membrane where it constitutes about 20% of the total lipid composition. It is essential for the optimal function of numerous enzymes that are involved in mitochondrial energy metabolism. (Wikipedia) Cardiolipin biosynthesis occurs mainly in the mitochondria, but there also exists an alternative synthesis route for CDP-diacylglycerol that takes place in the endoplasmic reticulum. This second route may supplement this pathway. All membrane-localized enzymes are coloured dark green in the image. First, dihydroxyacetone phosphate (or glycerone phosphate) from glycolysis is used by the cytosolic enzyme glycerol-3-phosphate dehydrogenase [NAD(+)] to synthesize sn-glycerol 3-phosphate. Second, the mitochondrial outer membrane enzyme glycerol-3-phosphate acyltransferase esterifies an acyl-group to the sn-1 position of sn-glycerol 3-phosphate to form 1-acyl-sn-glycerol 3-phosphate (lysophosphatidic acid or LPA). Third, the enzyme 1-acyl-sn-glycerol-3-phosphate acyltransferase converts LPA into phosphatidic acid (PA or 1,2-diacyl-sn-glycerol 3-phosphate) by esterifying an acyl-group to the sn-2 position of the glycerol backbone. PA is then transferred to the inner mitochondrial membrane to continue cardiolipin synthesis. Fourth, magnesium-dependent phosphatidate cytidylyltransferase catalyzes the conversion of PA into CDP-diacylglycerol. Fifth, CDP-diacylglycerol--glycerol-3-phosphate 3-phosphatidyltransferase synthesizes phosphatidylglycerophosphate (PGP). Sixth, phosphatidylglycerophosphatase and protein-tyrosine phosphatase dephosphorylates PGP to form phosphatidylglycerol (PG). Last, cardiolipin synthase catalyzes the synthesis of cardiolipin by transferring a phosphatidyl group from a second CDP-diacylglycerol to PG. It requires a divalent metal cation cofactor. Newly synthesized cardiolipins undergo remodeling, a process carried out by the enzyme tafazzin. A mutated tafazzin gene disrupts this post-synthetic remodeling and causes Barth syndrome (BTHS), an X-linked human disease (PMID: 16973164). BTHS patients seem to lack acyl specificity and consequently, many potential cardiolipin species can exist (PMID: 16226238).

Steps:
1. NADH + Dihydroxyacetone phosphate + Hydrogen Ion => NAD + Glycerol 3-phosphate; catalyst: Glycerol-3-phosphate dehydrogenase [NAD(+)], cytoplasmic (GPD1)
2. Isotridecanoyl-CoA + Glycerol 3-phosphate => Coenzyme A + LPA(i-13:0/0:0); catalyst: Glycerol-3-phosphate acyltransferase 1, mitochondrial (GPAM)
3. LPA(i-13:0/0:0) + Isopentadecanoyl-CoA => Coenzyme A + PA(i-13:0/i-15:0); catalyst: 1-acyl-sn-glycerol-3-phosphate acyltransferase epsilon (AGPAT5)
4. PA(i-13:0/i-15:0) + Cytidine triphosphate => CDP-DG(i-13:0/i-15:0) + Pyrophosphate; catalyst: Phosphatidate cytidylyltransferase 2 (CDS2); EC 2.7.7.41
5. CDP-DG(i-13:0/i-15:0) + Glycerol 3-phosphate => Cytidine monophosphate + PGP(i-13:0/i-15:0); catalyst: CDP-diacylglycerol--glycerol-3-phosphate 3-phosphatidyltransferase, mitochondrial (PGS1); EC 2.7.8.5
6. Water + PGP(i-13:0/i-15:0) => PG(i-13:0/i-15:0) + Phosphate; catalyst: Phosphatidylglycerophosphatase and protein-tyrosine phosphatase 1 (PTPMT1)
7. PG(i-13:0/i-15:0) + CDP-DG(i-15:0/i-21:0) => CL(i-13:0/i-15:0/i-15:0/i-21:0) + Cytidine monophosphate; catalyst: Cardiolipin synthase (CRLS1)

Linked pathways:
Glycolysis via Dihydroxyacetone phosphate

Proteins:
Phosphatidate cytidylyltransferase 2 (CDS2, O95674); Cardiolipin synthase (CRLS1, Q9UJA2); CDP-diacylglycerol--glycerol-3-phosphate 3-phosphatidyltransferase, mitochondrial (PGS1, Q32NB8); Glycerol-3-phosphate acyltransferase 1, mitochondrial (GPAM, Q9HCL2); Glycerol-3-phosphate dehydrogenase [NAD(+)], cytoplasmic (GPD1, P21695); Phosphatidylglycerophosphatase and protein-tyrosine phosphatase 1 (PTPMT1, Q8WUK0); 1-acyl-sn-glycerol-3-phosphate acyltransferase epsilon (AGPAT5, Q9NUQ2)

Metabolites:
CDP-DG(i-13:0/i-15:0); CDP-DG(i-15:0/i-21:0); CL(i-13:0/i-15:0/i-15:0/i-21:0); Coenzyme A; Cytidine monophosphate; Cytidine triphosphate; Dihydroxyacetone phosphate; Glycerol 3-phosphate; Hydrogen Ion; Isopentadecanoyl-CoA; Isotridecanoyl-CoA; LPA(i-13:0/0:0); NAD; NADH; PA(i-13:0/i-15:0); PG(i-13:0/i-15:0); PGP(i-13:0/i-15:0); Phosphate; Pyrophosphate; Water

References:
PMID 16678169, PMID 21173190, PMID 22409430, PMID 18238778, PMID 16460752, PMID 24549054, PMID 7772607, PMID 14702039, PMID 17974005